One subsystem of AGORA2 Escherichia coli KTE196, a genome-scale metabolic model of Escherichia coli KTE196, version 2.01: 18 reactions and 26 genes.

1. 5-Hydroxy-L-Tryptophan Decarboxy-Lyase, EC 4.1.1.28
   5-hydroxy-L-tryptophan + H+ → CO2 + Serotonin  (cytosol)
   Genes: A153_RS21195 or WP_001005579.1
   MetaNetX MNXR95078

2. 5-Hydroxykynurenamine Decarboxy-Lyase, EC 4.1.1.28
   5-hydroxykynurenine + H+ → 5-Hydroxykynurenamine + CO2  (cytosol)
   Genes: WP_001005579.1 or A153_RS21195
   MetaNetX MNXR279

3. Acetyl Coenzyme A C-Acetyltransferase, EC 2.3.1.9
   2 Acetyl-CoA ⇌ Acetoacetyl-CoA + CoA  (cytosol)
   Genes: (A153_RS06965 or WP_000438747.1 or WP_001613539.1 or A153_RS21760) or (A153_RS04710 or A153_RS06965 or A153_RS21760 or WP_000656026.1)
   Rhea 21039; KEGG R00238; MetaNetX MNXR95194

4. anthranilate synthase, EC 4.1.3.27
   chorismate + L-glutamine → anthranilate + L-glutamate + H+ + Pyruvate  (cytosol)
   Genes: 1181742.3.2039_1.peg
   MetaNetX MNXR32743

5. anthranilate phosphoribosyltransferase, EC 2.4.2.18
   anthranilate + 5-Phospho-alpha-D-ribose 1-diphosphate → Diphosphate + N-(5-Phospho-D-ribosyl)anthranilate  (cytosol)
   Genes: 1181742.3.2038_5.peg
   MetaNetX MNXR68365

6. phosphoribosylanthranilate isomerase, EC 5.3.1.24
   N-(5-Phospho-D-ribosyl)anthranilate ⇌ 1-(2-Carboxyphenylamino)-1-deoxy-D-ribulose 5-phosphate  (cytosol)
   Genes: 1181742.3.2037_9_6.peg
   MetaNetX MNXR4422

7. indole-3-glycerol-phosphate synthase, EC 4.1.1.48
   1-(2-Carboxyphenylamino)-1-deoxy-D-ribulose 5-phosphate + H+ → C-(3-Indolyl)-glycerol 3-phosphate + CO2 + H2O  (cytosol)
   Genes: 1181742.3.2037_9_6.peg
   MetaNetX MNXR3091

8. tryptophan synthase (indoleglycerol phosphate), EC 4.2.1.20
   C-(3-Indolyl)-glycerol 3-phosphate + L-serine → Glyceraldehyde 3-phosphate + H2O + L-tryptophan  (cytosol)
   Genes: 1181742.3.2035_10.peg or 1181742.3.2036_11.peg
   MetaNetX MNXR7565

9. (1S,2R)-1-C-(indol-3-yl)glycerol 3-phosphate, EC 4.2.1.20
   C-(3-Indolyl)-glycerol 3-phosphate ⇌ Glyceraldehyde 3-phosphate + Indole  (cytosol)
   Genes: (A153_RS12570 and A153_RS12575) or A153_RS17025
   MetaNetX MNXR9546

10. tryptophan synthase (indole), EC 4.2.1.122, 4.2.1.20
   Indole + L-serine → H2O + L-tryptophan  (cytosol)
   Genes: (A153_RS12570 and A153_RS12575) or A153_RS17025

11. L-Tryptophan Decarboxy-Lyase, EC 4.1.1.28
   H+ + L-tryptophan → CO2 + Tryptamine  (cytosol)
   Genes: A153_RS21195 or WP_001005579.1
   Rhea 30342; KEGG R00685; MetaNetX MNXR101250

12. Tryptophan 2-monooxygenase, EC 1.13.12.3
   O2 + L-tryptophan → CO2 + H2O + Indole-3-acetamide  (cytosol)
   MetaNetX MNXR7538

13. Tryptophanase (L-tryptophan) irreversible
   H2O + L-tryptophan → Indole + Ammonium + Pyruvate  (cytosol)

14. anthranilate synthase 2, EC 4.1.3.27
   chorismate + Ammonium → anthranilate + H2O + H+ + Pyruvate  (cytosol)
   Genes: (A153_RS12555 and A153_RS12560) or (WP_000052173.1 or A153_RS17205)
   MetaNetX MNXR81688

15. 5-(2-Formylethyl)-4,6-dihydroxypicolinate: NADP+ Oxidoreductase
   5-(beta-Formylethyl)-4,6-dihydroxypicolinate + H2O + NADP+ ⇌ 5-(beta-Carboxyethyl)-4,6-dihydroxypicolinate + 2 H+ + NADPH  (cytosol)
   Genes: A153_RS01835 or WP_001289165.1 or WP_000799956.1

16. 5-(2-Formylethyl)-4,6-dihydroxypicolinate: NAD+ Oxidoreductase
   5-(beta-Formylethyl)-4,6-dihydroxypicolinate + H2O + NAD+ ⇌ 5-(beta-Carboxyethyl)-4,6-dihydroxypicolinate + 2 H+ + NADH  (cytosol)
   Genes: A153_RS01835 or WP_000799956.1 or WP_001289165.1

17. Catalase, EC 1.11.1.6
   2 3-hydroxyanthranilate + 4 O2 → Cinnavalininate + 2 Hydrogen peroxide + 4 H+ + 2 superoxide  (cytosol)
   Genes: A153_RS09995 or A153_RS21260
   KEGG R02670

18. Picolinic Acid Decarboxylase, EC 4.1.1.45
   cis,cis-2-amino-3-(3-oxoprop-1-enyl)but-2-enedioate + H+ → 2-aminomuconate 6-semialdehyde(1-) + CO2  (cytosol)
   Genes: WP_001309803.1
   Rhea 16560; KEGG R04323; MetaNetX MNXR102410

Subsystem: Tryptophan metabolism